Tyrosine metabolism in Staphylococcus aureus M1374
Subsystem of AGORA2 Staphylococcus aureus M1374, a genome-scale metabolic model of Staphylococcus aureus M1374, version 2.01. It holds 3 reactions and 4 genes.

- Nicotinamide adenine dinucleotide + Prephenate → 3-(4-hydroxyphenyl)pyruvate + Carbon dioxide + Nicotinamide adenine dinucleotide - reduced in the cytosol. prephenate dehydrogenase (EC 1.3.1.12), encoded by 1169275.3.1234_15.peg. MetaNetX MNXR4402.
- 2-Oxoglutarate + L-tyrosine ⇌ 3-(4-hydroxyphenyl)pyruvate + L-glutamate in the cytosol. Tyrosine Transaminase (EC 2.6.1.1, 2.6.1.5, 2.6.1.57, 2.6.1.9), encoded by 1169275.3.1859_21.peg or 1169275.3.643_17.peg. KEGG R00734; MetaNetX MNXR105000.
- Nicotinamide adenine dinucleotide phosphate + Prephenate → 3-(4-hydroxyphenyl)pyruvate + Carbon dioxide + Nicotinamide adenine dinucleotide phosphate - reduced in the cytosol. PrephenateNADP+ oxidoreductase(decarboxylating) (EC 1.3.1.13), encoded by WWO_RS10370. MetaNetX MNXR4403.

Genes: 1169275.3.1234_15.peg, WWO_RS10370, 1169275.3.1859_21.peg, 1169275.3.643_17.peg